A KEGG organism pathway
Organism: Rhodococcus sp. B7740 (Prokaryotes > Bacteria > Actinomycetota > Rhodococcus)
Projected from a reference pathway through KEGG orthologs, so not all of it need apply to this organism.

[Reaction sequence 1 (genes listed for only part of it)]
(1) GTP => Formamidopyrimidine nucleoside triphosphate. GTP + H2O <=> Formamidopyrimidine nucleoside triphosphate (R00428, EC 3.5.4.16). Catalysed by GTP cyclohydrolase IA: NY08_4404.
(2) Formamidopyrimidine nucleoside triphosphate => 2,5-Diaminopyrimidine nucleoside triphosphate. Formamidopyrimidine nucleoside triphosphate + H2O <=> 2,5-Diaminopyrimidine nucleoside triphosphate + Formate (R05046, EC 3.5.4.16). Catalysed by GTP cyclohydrolase IA: NY08_4404.
(3) 2,5-Diaminopyrimidine nucleoside triphosphate <=> 2,5-Diamino-6-(5'-triphosphoryl-3',4'-trihydroxy-2'-oxopentyl)-amino-4-oxopyrimidine (R05048, EC 3.5.4.16). Catalysed by GTP cyclohydrolase IA: NY08_4404.
(4) 2,5-Diamino-6-(5'-triphosphoryl-3',4'-trihydroxy-2'-oxopentyl)-amino-4-oxopyrimidine => 7,8-Dihydroneopterin 3'-triphosphate. 7,8-Dihydroneopterin 3'-triphosphate + H2O <=> 2,5-Diamino-6-(5'-triphosphoryl-3',4'-trihydroxy-2'-oxopentyl)-amino-4-oxopyrimidine (R04639, EC 3.5.4.16). Catalysed by GTP cyclohydrolase IA: NY08_4404.
(5) 7,8-Dihydroneopterin 3'-triphosphate => Dihydroneopterin phosphate. Reaction R04638. No gene is listed for this step.
(6) Dihydroneopterin phosphate => 7,8-Dihydroneopterin. Reaction R04621. No gene is listed for this step.
* Alternative to steps 5-6: 7,8-Dihydroneopterin 3'-triphosphate => 7,8-Dihydroneopterin. 7,8-Dihydroneopterin 3'-triphosphate + 3 H2O <=> 7,8-Dihydroneopterin + 3 Orthophosphate (R04620, EC 3.1.3.1). Catalysed by alkaline phosphatase D: NY08_4872, NY08_5138.
(7) 7,8-Dihydroneopterin => 6-(Hydroxymethyl)-7,8-dihydropterin. 7,8-Dihydroneopterin <=> Glycolaldehyde + 6-(Hydroxymethyl)-7,8-dihydropterin (R03504, EC 4.1.2.25). Catalysed by 7,8-dihydroneopterin aldolase/epimerase/oxygenase: NY08_4406.
(8) 6-(Hydroxymethyl)-7,8-dihydropterin => 6-Hydroxymethyl-7,8-dihydropterin diphosphate. ATP + 6-(Hydroxymethyl)-7,8-dihydropterin <=> AMP + 6-Hydroxymethyl-7,8-dihydropterin diphosphate (R03503, EC 2.7.6.3). Catalysed by 2-amino-4-hydroxy-6-hydroxymethyldihydropteridine diphosphokinase: NY08_4407.
(9) From the product of step 7: 6-(Hydroxymethyl)-7,8-dihydropterin => Dihydropteroate. 6-(Hydroxymethyl)-7,8-dihydropterin + 4-Aminobenzoate <=> Dihydropteroate + H2O (R03066, EC 2.5.1.15). Catalysed by dihydropteroate synthase: NY08_4405, NY08_5046.
(10) From the product of step 8: 6-Hydroxymethyl-7,8-dihydropterin diphosphate => Dihydropteroate. 6-Hydroxymethyl-7,8-dihydropterin diphosphate + 4-Aminobenzoate <=> Diphosphate + Dihydropteroate (R03067, EC 2.5.1.15). Catalysed by dihydropteroate synthase: NY08_4405, NY08_5046.
(11) Dihydropteroate => Dihydrofolate. ATP + Dihydropteroate + L-Glutamate <=> ADP + Orthophosphate + Dihydrofolate (R02237, EC 6.3.2.12, 6.3.2.17). Catalysed by dihydrofolate synthase / folylpolyglutamate synthase: NY08_405.
(12) Dihydrofolate <=> Tetrahydrofolate. Tetrahydrofolate + NAD+ <=> Dihydrofolate + NADH + H+ (R00936, EC 1.5.1.3). Catalysed by dihydrofolate reductase: NY08_2452. Alternatively: Tetrahydrofolate + NADP+ <=> Dihydrofolate + NADPH + H+ (R00939, EC 1.5.1.3). Catalysed by dihydrofolate reductase: NY08_2452.

[Reaction sequence 2 (genes listed for only part of it)]
(1) GTP => (8S)-3',8-Cyclo-7,8-dihydroguanosine 5'-triphosphate. GTP + S-Adenosyl-L-methionine + Reduced acceptor <=> (8S)-3',8-Cyclo-7,8-dihydroguanosine 5'-triphosphate + 5'-Deoxyadenosine + L-Methionine + Acceptor (R09394, EC 4.1.99.22). Catalysed by GTP 3',8-cyclase: NY08_1566, NY08_1961.
(2) (8S)-3',8-Cyclo-7,8-dihydroguanosine 5'-triphosphate => Precursor Z. (8S)-3',8-Cyclo-7,8-dihydroguanosine 5'-triphosphate + H2O <=> Precursor Z + Diphosphate (R11372, EC 4.6.1.17). Catalysed by cyclic pyranopterin monophosphate synthase: NY08_1568.
(3) Precursor Z => Molybdopterin. Precursor Z + 2 Thiocarboxy-[sulfur-carrier protein] <=> Molybdopterin + 2 Sulfur-carrier protein (R09395, EC 2.8.1.12). Catalysed by molybdopterin synthase catalytic subunit: NY08_1569.
(4) Molybdopterin => Adenylated molybdopterin. Reaction R09726. No gene is listed for this step.
(5) Adenylated molybdopterin => Molybdoenzyme molybdenum cofactor. Adenylated molybdopterin + Molybdate <=> Molybdoenzyme molybdenum cofactor + AMP + H2O (R09735, EC 2.10.1.1). Catalysed by molybdopterin molybdotransferase: NY08_1567, NY08_1624, NY08_1959, NY08_2376.

[Further reactions]
* GTP => 2,5-Diamino-6-(5-phospho-D-ribosylamino)pyrimidin-4(3H)-one. GTP + 4 H2O <=> Formate + 2,5-Diamino-6-(5-phospho-D-ribosylamino)pyrimidin-4(3H)-one + 2 Orthophosphate (R00425, EC 3.5.4.25). Catalysed by 3,4-dihydroxy 2-butanone 4-phosphate synthase / GTP cyclohydrolase II: NY08_1114, NY08_5229.
* 7,8-Dihydroneopterin => 7,8-Dihydroxanthopterin. 7,8-Dihydroneopterin + Oxygen <=> 7,8-Dihydroxanthopterin + Formate + Glycolaldehyde (R11037, EC 1.13.11.81). Catalysed by 7,8-dihydroneopterin aldolase/epimerase/oxygenase: NY08_4406.
* 7,8-Dihydroneopterin <=> 7,8-Dihydromonapterin (R11073, EC 5.1.99.8). Catalysed by 7,8-dihydroneopterin aldolase/epimerase/oxygenase: NY08_4406.
* Dihydrofolate <=> Folate. Dihydrofolate + NAD+ <=> Folate + NADH + H+ (R02235, EC 1.5.1.3). Catalysed by dihydrofolate reductase: NY08_2452.
* Folate => Tetrahydrofolate. Tetrahydrofolate + 2 NAD+ <=> Folate + 2 NADH + 2 H+ (R00937, EC 1.5.1.3). Catalysed by dihydrofolate reductase: NY08_2452.
* Tetrahydrofolate <=> THF-L-glutamate. ATP + Tetrahydrofolate + L-Glutamate <=> ADP + Orthophosphate + THF-L-glutamate (R00942, EC 6.3.2.17). Catalysed by dihydrofolate synthase / folylpolyglutamate synthase: NY08_405.
* Folate => Tetrahydrofolate. Tetrahydrofolate + 2 NADP+ <=> Folate + 2 NADPH + 2 H+ (R00940, EC 1.5.1.3). Catalysed by dihydrofolate reductase: NY08_2452.
* Dihydrofolate <=> Folate. Dihydrofolate + NADP+ <=> Folate + NADPH + H+ (R02236, EC 1.5.1.3). Catalysed by dihydrofolate reductase: NY08_2452.
* 7,8-Dihydrobiopterin => Tetrahydrobiopterin. Tetrahydrobiopterin + NADP+ <=> 7,8-Dihydrobiopterin + NADPH + H+ (R11765, EC 1.5.1.3). Catalysed by dihydrofolate reductase: NY08_2452.
* Chorismate => 4-Amino-4-deoxychorismate. Chorismate + L-Glutamine <=> 4-Amino-4-deoxychorismate + L-Glutamate (R01716, EC 2.6.1.85). Catalysed by para-aminobenzoate synthetase component II: NY08_3696; para-aminobenzoate synthetase: NY08_974.
* 4-Amino-4-deoxychorismate => 4-Aminobenzoate. 4-Amino-4-deoxychorismate <=> 4-Aminobenzoate + Pyruvate (R05553, EC 4.1.3.38). Catalysed by 4-amino-4-deoxychorismate lyase: NY08_2623.
* THF-polyglutamate <=> THF-polyglutamate. ATP + THF-polyglutamate(n) + L-Glutamate <=> ADP + Orthophosphate + THF-polyglutamate(n+1) (R04241, EC 6.3.2.17). Catalysed by dihydrofolate synthase / folylpolyglutamate synthase: NY08_405.

[Compounds on the reference map, across all species]
GTP; Tetrahydrofolate; 5-Phospho-alpha-D-ribose 1-diphosphate; 4-Hydroxybenzoate; Chorismate; Glycolaldehyde; Dihydrobiopterin; Tetrahydrobiopterin; Dihydrofolate; Folate; 4-Aminobenzoate; Sepiapterin; Dihydropteroate; 5,6,7,8-Tetrahydromethanopterin; 6-(Hydroxymethyl)-7,8-dihydropterin; 2,5-Diamino-6-(5-phospho-D-ribosylamino)pyrimidin-4(3H)-one; Pyrimidodiazepine; 7,8-Dihydrobiopterin; THF-polyglutamate; 6-Pyruvoyltetrahydropterin; 6-Lactoyl-5,6,7,8-tetrahydropterin; 6-Hydroxymethyl-7,8-dihydropterin diphosphate; 7,8-Dihydroneopterin; 7,8-Dihydroneopterin 3'-triphosphate; Formamidopyrimidine nucleoside triphosphate; 2,5-Diaminopyrimidine nucleoside triphosphate; Molybdopterin; Dihydroneopterin phosphate; Neopterin; 7,8-Dihydromethanopterin; 2,5-Diamino-6-(5'-triphosphoryl-3',4'-trihydroxy-2'-oxopentyl)-amino-4-oxopyrimidine; Biopterin; THF-L-glutamate; 4-Amino-4-deoxychorismate; 4a-Hydroxytetrahydrobiopterin; 7-Cyano-7-carbaguanine; 7-Aminomethyl-7-carbaguanine; Molybdoenzyme molybdenum cofactor; Precursor Z; Tetrahydrosarcinapterin; Adenylated molybdopterin; Guanylyl molybdenum cofactor; 6-Carboxy-5,6,7,8-tetrahydropterin; 7-Carboxy-7-carbaguanine; L-threo-Tetrahydrobiopterin; 4-(beta-D-Ribofuranosyl)aniline 5'-phosphate; N-[(7,8-Dihydropterin-6-yl)methyl]-4-(beta-D-ribofuranosyl)aniline 5'-phosphate; 7,8-Dihydroneopterin 2'-phosphate; 7,8-Dihydroneopterin 2',3'-cyclic phosphate; 5,6,7,8-Tetrahydromonapterin; 7,8-Dihydromonapterin; 7,8-Dihydroxanthopterin; 7,8-Dihydromonapterin 3'-triphosphate; 4-(beta-D-Ribofuranosyl)phenol 5'-phosphate; (8S)-3',8-Cyclo-7,8-dihydroguanosine 5'-triphosphate; Cytidylyl molybdenum cofactor; Thio-molybdenum cofactor; 6-(1'-Hydroxy-2'-oxopropyl)-tetrahydropterin

The pathway described above: Folate biosynthesis - Rhodococcus sp. B7740
KEGG pathway rhb00790
Class: Metabolism > Metabolism of cofactors and vitamins

[Modules complete in this genome]
* Tetrahydrofolate biosynthesis, GTP => THF (M00126)

[Related pathways]
* Purine metabolism; Benzoate degradation; Phenylalanine, tyrosine and tryptophan biosynthesis; One carbon pool by folate; Methane metabolism
